iML1515_TFA (SchubertP/DeleteriousGenes): Reactions with no subsystem (part 2 of 30)
Organism: Escherichia coli str. K-12 substr. MG1655
5510 reactions and 2 genes.

(continued) reverse coupling for R_GLYCLTtex + 999.99 ∆rG' forward coupling for R_GTPtex + 999.99 ∆rG' reverse coupling for R_GTPtex + 999.99 ∆rG' forward coupling for R_GUAtex + 999.99 ∆rG' reverse coupling for R_GUAtex + 999.99 ∆rG' forward coupling for R_Htex + 999.99 ∆rG' reverse coupling for R_Htex + 999.99 ∆rG' forward coupling for R_H2tex + 999.99 ∆rG' reverse coupling for R_H2tex + 999.99 ∆rG' forward coupling for R_AADDGT + 999.99 ∆rG' forward coupling for R_FACOAL160t2pp + 999.99 ∆rG' forward coupling for R_FACOAL180t2pp + 999.99 ∆rG' forward coupling for R_SPODMpp + 999.99 ∆rG' forward coupling for R_NO3R1bpp + 999.99 ∆rG' forward coupling for R_O2tpp + 999.99 ∆rG' reverse coupling for R_O2tpp + 999.99 ∆rG' forward coupling for R_PHYTSpp + 999.99 ∆rG' forward coupling for R_PYRt2rpp + 999.99 ∆rG' reverse coupling for R_PYRt2rpp + 999.99 ∆rG' forward coupling for R_NO3R2pp + 999.99 ∆rG' forward coupling for R_NTP3pp + 999.99 ∆rG' forward coupling for R_NO3R2bpp + 999.99 ∆rG' forward coupling for R_THMabcpp + 999.99 ∆rG' forward coupling for R_THMDt2pp_copy2 + 999.99 ∆rG' reverse coupling for R_THMDt2pp_copy2 + 999.99 ∆rG' forward coupling for R_THRabcpp + 999.99 ∆rG' forward coupling for R_TREptspp + 999.99 ∆rG' forward coupling for R_THD2pp + 999.99 ∆rG' forward coupling for R_XANtpp + 999.99 ∆rG' reverse coupling for R_XANtpp + 999.99 ∆rG' forward coupling for R_DAPtex + 999.99 ∆rG' reverse coupling for R_DAPtex + 999.99 ∆rG' forward coupling for R_TRPt2rpp + 999.99 ∆rG' reverse coupling for R_TRPt2rpp + 999.99 ∆rG' forward coupling for R_TYRt2rpp + 999.99 ∆rG' reverse coupling for R_TYRt2rpp + 999.99 ∆rG' forward coupling for R_URIt2pp_copy1 + 999.99 ∆rG' forward coupling for R_URIt2pp_copy2 + 999.99 ∆rG' reverse coupling for R_URIt2pp_copy2 + 999.99 ∆rG' forward coupling for R_VALabcpp + 999.99 ∆rG' forward coupling for R_12PPDStex + 999.99 ∆rG' reverse coupling for R_12PPDStex + 999.99 ∆rG' forward coupling for R_DDGLCNtex + 999.99 ∆rG' reverse coupling for R_DDGLCNtex + 999.99 ∆rG' forward coupling for R_XTSNt2rpp + 999.99 ∆rG' reverse coupling for R_XTSNt2rpp + 999.99 ∆rG' forward coupling for R_XYLabcpp + 999.99 ∆rG' forward coupling for R_GMHEPK + 999.99 ∆rG' forward coupling for R_XYLUt2pp + 999.99 ∆rG' forward coupling for R_GALURtex + 999.99 ∆rG' reverse coupling for R_GALURtex + 999.99 ∆rG' forward coupling for R_GTPCI + 999.99 ∆rG' forward coupling for R_FDMO + 999.99 ∆rG' forward coupling for R_GALtex + 999.99 ∆rG' reverse coupling for R_GALtex + 999.99 ∆rG' forward coupling for R_ACACt2pp + 999.99 ∆rG' reverse coupling for R_ACACt2pp + 999.99 ∆rG' forward coupling for R_ACGAptspp + 999.99 ∆rG' forward coupling for R_ACMANAptspp + 999.99 ∆rG' forward coupling for R_ACNAMt2pp + 999.99 ∆rG' forward coupling for R_GALCTtex + 999.99 ∆rG' reverse coupling for R_GALCTtex + 999.99 ∆rG' forward coupling for R_GALCTNtex + 999.99 ∆rG' reverse coupling for R_GALCTNtex + 999.99 ∆rG' forward coupling for R_GALTtex + 999.99 ∆rG' reverse coupling for R_GALTtex + 999.99 ∆rG' forward coupling for R_CHOLD + 999.99 ∆rG' forward coupling for R_TRE6PS + 999.99 ∆rG' forward coupling for R_DRPA + 999.99 ∆rG' forward coupling for R_TKT2 + 999.99 ∆rG' reverse coupling for R_TKT2 + 999.99 ∆rG' forward coupling for R_UDCPDP + 999.99 ∆rG' forward coupling for R_TREH + 999.99 ∆rG' forward coupling for R_GAMtex + 999.99 ∆rG' reverse coupling for R_GAMtex + 999.99 ∆rG' forward coupling for R_GBBTNtex + 999.99 ∆rG' reverse coupling for R_GBBTNtex + 999.99 ∆rG' forward coupling for R_ATPS4rpp + 999.99 ∆rG' reverse coupling for R_ATPS4rpp + 999.99 ∆rG' forward coupling for R_INDOLEtex + 999.99 ∆rG' reverse coupling for R_INDOLEtex + 999.99 ∆rG' forward coupling for R_ARBt2rpp + 999.99 ∆rG' reverse coupling for R_ARBt2rpp + 999.99 ∆rG' forward coupling for R_CYTK1 + 999.99 ∆rG' reverse coupling for R_CYTK1 + 999.99 ∆rG' forward coupling for R_DAPabcpp + 999.99 ∆rG' forward coupling for R_L_LACtex + 999.99 ∆rG' reverse coupling for R_L_LACtex + 999.99 ∆rG' forward coupling for R_ADEt2rpp + 999.99 ∆rG' reverse coupling for R_ADEt2rpp + 999.99 ∆rG' forward coupling for R_CO2tpp + 999.99 ∆rG' reverse coupling for R_CO2tpp + 999.99 ∆rG' forward coupling for R_DHAtpp + 999.99 ∆rG' reverse coupling for R_DHAtpp + 999.99 ∆rG' forward coupling for R_ARGabcpp + 999.99 ∆rG' forward coupling for R_ADNt2pp_copy1 + 999.99 ∆rG' forward coupling for R_ADNt2pp_copy2 + 999.99 ∆rG' reverse coupling for R_ADNt2pp_copy2 + 999.99 ∆rG' forward coupling for R_ALAabcpp + 999.99 ∆rG' forward coupling for R_ALLabcpp + 999.99 ∆rG' forward coupling for R_ALLTNt2rpp + 999.99 ∆rG' reverse coupling for R_ALLTNt2rpp + 999.99 ∆rG' forward coupling for R_ARBabcpp + 999.99 ∆rG' forward coupling for R_ARGAGMt7pp + 999.99 ∆rG' reverse coupling for R_ARGAGMt7pp + 999.99 ∆rG' forward coupling for R_ASCBptspp + 999.99 ∆rG' forward coupling for R_CYTK2 + 999.99 ∆rG' reverse coupling for R_CYTK2 + 999.99 ∆rG' forward coupling for R_ASNt2rpp + 999.99 ∆rG' reverse coupling for R_ASNt2rpp + 999.99 ∆rG' forward coupling for R_ASPabcpp + 999.99 ∆rG' forward coupling for R_ASPt2pp + 999.99 ∆rG' forward coupling for R_ECOAH8 + 999.99 ∆rG' reverse coupling for R_ECOAH8 + 999.99 ∆rG' forward coupling for R_GLCDpp + 999.99 ∆rG' forward coupling for R_GUAtpp + 999.99 ∆rG' reverse coupling for R_GUAtpp + 999.99 ∆rG' forward coupling for R_ASPt2_2pp + 999.99 ∆rG' forward coupling for R_HYD2pp + 999.99 ∆rG' forward coupling for R_GK1 + 999.99 ∆rG' reverse coupling for R_GK1 + 999.99 ∆rG' forward coupling for R_HYXNtpp + 999.99 ∆rG' reverse coupling for R_HYXNtpp + 999.99 ∆rG' forward coupling for R_NACtpp + 999.99 ∆rG' forward coupling for R_ASPt2_3pp + 999.99 ∆rG' forward coupling for R_HIStex + 999.99 ∆rG' reverse coupling for R_HIStex + 999.99 ∆rG' forward coupling for R_HXAtex + 999.99 ∆rG' reverse coupling for R_HXAtex + 999.99 ∆rG' forward coupling for R_HACD1 + 999.99 ∆rG' reverse coupling for R_HACD1 + 999.99 ∆rG' forward coupling for R_HYXNtex + 999.99 ∆rG' reverse coupling for R_HYXNtex + 999.99 ∆rG' forward coupling for R_IDONtex + 999.99 ∆rG' reverse coupling for R_IDONtex + 999.99 ∆rG' forward coupling for R_ILEtex + 999.99 ∆rG' reverse coupling for R_ILEtex + 999.99 ∆rG' forward coupling for R_INSTtex + 999.99 ∆rG' reverse coupling for R_INSTtex + 999.99 ∆rG' forward coupling for R_INStex + 999.99 ∆rG' reverse coupling for R_INStex + 999.99 ∆rG' forward coupling for R_GLCRtex + 999.99 ∆rG' reverse coupling for R_GLCRtex + 999.99 ∆rG' forward coupling for R_GLCNtex + 999.99 ∆rG' reverse coupling for R_GLCNtex + 999.99 ∆rG' forward coupling for R_GLCURtex + 999.99 ∆rG' reverse coupling for R_GLCURtex + 999.99 ∆rG' forward coupling for R_GLNtex + 999.99 ∆rG' reverse coupling for R_GLNtex + 999.99 ∆rG' forward coupling for R_O2tex + 999.99 ∆rG' reverse coupling for R_O2tex + 999.99 ∆rG' forward coupling for R_HACD2 + 999.99 ∆rG' reverse coupling for R_HACD2 + 999.99 ∆rG' forward coupling for R_OCTAtex + 999.99 ∆rG' reverse coupling for R_OCTAtex + 999.99 ∆rG' forward coupling for R_D_LACtex + 999.99 ∆rG' reverse coupling for R_D_LACtex + 999.99 ∆rG' forward coupling for R_NTD8pp + 999.99 ∆rG' forward coupling for R_ORNtex + 999.99 ∆rG' reverse coupling for R_ORNtex + 999.99 ∆rG' forward coupling for R_FRULYStex + 999.99 ∆rG' reverse coupling for R_FRULYStex + 999.99 ∆rG' forward coupling for R_MALTtexi + 999.99 ∆rG' forward coupling for R_ECOAH5 + 999.99 ∆rG' reverse coupling for R_ECOAH5 + 999.99 ∆rG' forward coupling for R_DHFS + 999.99 ∆rG' forward coupling for R_CITt7pp + 999.99 ∆rG' forward coupling for R_CRNt7pp + 999.99 ∆rG' forward coupling for R_GLCtex_copy1 + 999.99 ∆rG' forward coupling for R_CHLabcpp + 999.99 ∆rG' forward coupling for R_DGSNt2pp + 999.99 ∆rG' forward coupling for R_DINSt2pp + 999.99 ∆rG' forward coupling for R_DURIt2pp + 999.99 ∆rG' forward coupling for R_FE2abcpp + 999.99 ∆rG' forward coupling for R_FRUptspp + 999.99 ∆rG' forward coupling for R_FUCtpp + 999.99 ∆rG' reverse coupling for R_FUCtpp + 999.99 ∆rG' forward coupling for R_GALCTt2rpp + 999.99 ∆rG' reverse coupling for R_GALCTt2rpp + 999.99 ∆rG' forward coupling for R_GALt2pp + 999.99 ∆rG' forward coupling for R_ASPtex + 999.99 ∆rG' reverse coupling for R_ASPtex + 999.99 ∆rG' forward coupling for R_ABUTt2pp + 999.99 ∆rG' forward coupling for R_FUMt2_2pp + 999.99 ∆rG' forward coupling for R_FUMt2_3pp + 999.99 ∆rG' forward coupling for R_PHEtex + 999.99 ∆rG' reverse coupling for R_PHEtex + 999.99 ∆rG' forward coupling for R_CSNt2pp + 999.99 ∆rG' forward coupling for R_CYNTt2pp + 999.99 ∆rG' forward coupling for R_CYSabcpp + 999.99 ∆rG' forward coupling for R_SBTptspp + 999.99 ∆rG' forward coupling for R_PItex + 999.99 ∆rG' reverse coupling for R_PItex + 999.99 ∆rG' forward coupling for R_TREHpp + 999.99 ∆rG' forward coupling for R_CYTBDpp + 999.99 ∆rG' forward coupling for R_CYTDt2pp_copy1 + 999.99 ∆rG' forward coupling for R_CYTDt2pp_copy2 + 999.99 ∆rG' reverse coupling for R_CYTDt2pp_copy2 + 999.99 ∆rG' forward coupling for R_DADNt2pp + 999.99 ∆rG' forward coupling for R_DCYTt2pp + 999.99 ∆rG' forward coupling for R_CYTBD2pp + 999.99 ∆rG' forward coupling for R_ACGAMK + 999.99 ∆rG' forward coupling for R_ACALDtpp + 999.99 ∆rG' reverse coupling for R_ACALDtpp + 999.99 ∆rG' forward coupling for R_ACt2rpp + 999.99 ∆rG' reverse coupling for R_ACt2rpp + 999.99 ∆rG' forward coupling for R_DDGLCNt2rpp + 999.99 ∆rG' reverse coupling for R_DDGLCNt2rpp + 999.99 ∆rG' forward coupling for R_RMNtex + 999.99 ∆rG' reverse coupling for R_RMNtex + 999.99 ∆rG' forward coupling for R_MALTTRtexi + 999.99 ∆rG' forward coupling for R_MALTTTRtexi + 999.99 ∆rG' forward coupling for R_MALTPTtexi + 999.99 ∆rG' forward coupling for R_METS + 999.99 ∆rG' forward coupling for R_ASPO3 + 999.99 ∆rG' forward coupling for R_ASPO5 + 999.99 ∆rG' forward coupling for R_ASPO4 + 999.99 ∆rG' forward coupling for R_ASPO6 + 999.99 ∆rG' forward coupling for R_LCTStex + 999.99 ∆rG' reverse coupling for R_LCTStex + 999.99 ∆rG' forward coupling for R_LEUtex + 999.99 ∆rG' reverse coupling for R_LEUtex + 999.99 ∆rG' forward coupling for R_LYStex + 999.99 ∆rG' reverse coupling for R_LYStex + 999.99 ∆rG' forward coupling for R_GLYOX3 + 999.99 ∆rG' forward coupling for R_FDMO3 + 999.99 ∆rG' forward coupling for R_LYXtex + 999.99 ∆rG' reverse coupling for R_LYXtex + 999.99 ∆rG' forward coupling for R_MANtex + 999.99 ∆rG' reverse coupling for R_MANtex + 999.99 ∆rG' forward coupling for R_MAN6Ptex + 999.99 ∆rG' reverse coupling for R_MAN6Ptex + 999.99 ∆rG' forward coupling for R_FDMO4 + 999.99 ∆rG' forward coupling for R_CYSabc2pp + 999.99 ∆rG' forward coupling for R_BUTSO3abcpp + 999.99 ∆rG' forward coupling for R_ETHSO3abcpp + 999.99 ∆rG' forward coupling for R_DURItex + 999.99 ∆rG' reverse coupling for R_DURItex + 999.99 ∆rG' forward coupling for R_FRUtex + 999.99 ∆rG' reverse coupling for R_FRUtex + 999.99 ∆rG' forward coupling for R_FUCtex + 999.99 ∆rG' reverse coupling for R_FUCtex + 999.99 ∆rG' forward coupling for R_O16GLCT1 + 999.99 ∆rG' forward coupling for R_O16AP2pp + 999.99 ∆rG' forward coupling for R_O16AP3pp + 999.99 ∆rG' forward coupling for R_FUMtex + 999.99 ∆rG' reverse coupling for R_FUMtex + 999.99 ∆rG' forward coupling for R_ACACT5r + 999.99 ∆rG' reverse coupling for R_ACACT5r + 999.99 ∆rG' forward coupling for R_O16A4Lpp + 999.99 ∆rG' forward coupling for R_PRASCSi + 999.99 ∆rG' forward coupling for R_MALTATr + 999.99 ∆rG' reverse coupling for R_MALTATr + 999.99 ∆rG' forward coupling for R_DHBSH + 999.99 ∆rG' forward coupling for R_MALDDH + 999.99 ∆rG' forward coupling for R_FE2tex + 999.99 ∆rG' reverse coupling for R_FE2tex + 999.99 ∆rG' forward coupling for R_NMNtex + 999.99 ∆rG' reverse coupling for R_NMNtex + 999.99 ∆rG' forward coupling for R_NO2tex + 999.99 ∆rG' reverse coupling for R_NO2tex + 999.99 ∆rG' forward coupling for R_TRSARr + 999.99 ∆rG' reverse coupling for R_TRSARr + 999.99 ∆rG' forward coupling for R_DHPS2 + 999.99 ∆rG' forward coupling for R_FEOXAMUtex + 999.99 ∆rG' forward coupling for R_ARBTNtpp + 999.99 ∆rG' forward coupling for R_MTHFC + 999.99 ∆rG' reverse coupling for R_MTHFC + 999.99 ∆rG' forward coupling for R_ARBTNtex + 999.99 ∆rG' forward coupling for R_MTHFD + 999.99 ∆rG' reverse coupling for R_MTHFD + 999.99 ∆rG' forward coupling for R_LYXI + 999.99 ∆rG' forward coupling for R_BUTt2rpp + 999.99 ∆rG' reverse coupling for R_BUTt2rpp + 999.99 ∆rG' forward coupling for R_CADVtpp + 999.99 ∆rG' forward coupling for R_QULNS + 999.99 ∆rG' forward coupling for R_23CAMPtex + 999.99 ∆rG' reverse coupling for R_23CAMPtex + 999.99 ∆rG' forward coupling for R_23CCMPtex + 999.99 ∆rG' reverse coupling for R_23CCMPtex + 999.99 ∆rG' forward coupling for R_23CUMPtex + 999.99 ∆rG' reverse coupling for R_23CUMPtex + 999.99 ∆rG' forward coupling for R_23CGMPtex + 999.99 ∆rG' reverse coupling for R_23CGMPtex + 999.99 ∆rG' forward coupling for R_3AMPtex + 999.99 ∆rG' reverse coupling for R_3AMPtex + 999.99 ∆rG' forward coupling for R_3CMPtex + 999.99 ∆rG' reverse coupling for R_3CMPtex + 999.99 ∆rG' forward coupling for R_LADGMDH + 999.99 ∆rG' forward coupling for R_ALKP + 999.99 ∆rG' forward coupling for R_GDPtex + 999.99 ∆rG' reverse coupling for R_GDPtex + 999.99 ∆rG' forward coupling for R_ALAGLUE + 999.99 ∆rG' reverse coupling for R_ALAGLUE + 999.99 ∆rG' forward coupling for R_TMAtex + 999.99 ∆rG' reverse coupling for R_TMAtex + 999.99 ∆rG' forward coupling for R_TREtex + 999.99 ∆rG' reverse coupling for R_TREtex + 999.99 ∆rG' forward coupling for R_L_LACD3 + 999.99 ∆rG' forward coupling for R_FE3HOXUtpp + 999.99 ∆rG' forward coupling for R_FEOXAMUtpp + 999.99 ∆rG' forward coupling for R_L_LACD2 + 999.99 ∆rG' forward coupling for R_ACACT6r + 999.99 ∆rG' reverse coupling for R_ACACT6r + 999.99 ∆rG' forward coupling for R_TRPtex + 999.99 ∆rG' reverse coupling for R_TRPtex + 999.99 ∆rG' forward coupling for R_PTRCt2pp + 999.99 ∆rG' forward coupling for R_GGGABAH + 999.99 ∆rG' forward coupling for R_PNTOtex + 999.99 ∆rG' reverse coupling for R_PNTOtex + 999.99 ∆rG' forward coupling for R_FRULYSK + 999.99 ∆rG' forward coupling for R_FDMO6 + 999.99 ∆rG' forward coupling for R_TSULtex + 999.99 ∆rG' reverse coupling for R_TSULtex + 999.99 ∆rG' forward coupling for R_TYRtex + 999.99 ∆rG' reverse coupling for R_TYRtex + 999.99 ∆rG' forward coupling for R_URAtex + 999.99 ∆rG' reverse coupling for R_URAtex + 999.99 ∆rG' forward coupling for R_UREAtex + 999.99 ∆rG' reverse coupling for R_UREAtex + 999.99 ∆rG' forward coupling for R_URItex + 999.99 ∆rG' reverse coupling for R_URItex + 999.99 ∆rG' forward coupling for R_SULFACabcpp + 999.99 ∆rG' forward coupling for R_ETHSO3tex + 999.99 ∆rG' reverse coupling for R_ETHSO3tex + 999.99 ∆rG' forward coupling for R_BUTSO3tex + 999.99 ∆rG' reverse coupling for R_BUTSO3tex + 999.99 ∆rG' forward coupling for R_LIPOtex + 999.99 ∆rG' reverse coupling for R_LIPOtex + 999.99 ∆rG' forward coupling for R_VALtex + 999.99 ∆rG' reverse coupling for R_VALtex + 999.99 ∆rG' forward coupling for R_XANtex + 999.99 ∆rG' reverse coupling for R_XANtex + 999.99 ∆rG' forward coupling for R_XYLtex + 999.99 ∆rG' reverse coupling for R_XYLtex + 999.99 ∆rG' forward coupling for R_PPPNtex + 999.99 ∆rG' reverse coupling for R_PPPNtex + 999.99 ∆rG' forward coupling for R_ABUTtex + 999.99 ∆rG' reverse coupling for R_ABUTtex + 999.99 ∆rG' forward coupling for R_FORtppi + 999.99 ∆rG' forward coupling for R_GALBDtex + 999.99 ∆rG' reverse coupling for R_GALBDtex + 999.99 ∆rG' forward coupling for R_LIPAHT2ex + 999.99 ∆rG' forward coupling for R_DATPHs + 999.99 ∆rG' forward coupling for R_GLCTR1 + 999.99 ∆rG' forward coupling for R_LIPAabcpp + 999.99 ∆rG' forward coupling for R_LIPAHTex + 999.99 ∆rG' forward coupling for R_LIPACabcpp + 999.99 ∆rG' forward coupling for R_ECAP1pp + 999.99 ∆rG' forward coupling for R_PTRCtex + 999.99 ∆rG' reverse coupling for R_PTRCtex + 999.99 ∆rG' forward coupling for R_UDCPDPpp + 999.99 ∆rG' forward coupling for R_GGGABADr + 999.99 ∆rG' reverse coupling for R_GGGABADr + 999.99 ∆rG' forward coupling for R_ECAP2pp + 999.99 ∆rG' forward coupling for R_ECA4OALpp + 999.99 ∆rG' forward coupling for R_FE3Ri + 999.99 ∆rG' forward coupling for R_PYRtex + 999.99 ∆rG' reverse coupling for R_PYRtex + 999.99 ∆rG' forward coupling for R_GALM2pp + 999.99 ∆rG' forward coupling for R_SULFACtex + 999.99 ∆rG' reverse coupling for R_SULFACtex + 999.99 ∆rG' forward coupling for R_GLCTR3 + 999.99 ∆rG' forward coupling for R_HEPT4 + 999.99 ∆rG' forward coupling for R_DSERtex + 999.99 ∆rG' reverse coupling for R_DSERtex + 999.99 ∆rG' forward coupling for R_LA4NTpp + 999.99 ∆rG' forward coupling for R_SERtex + 999.99 ∆rG' reverse coupling for R_SERtex + 999.99 ∆rG' forward coupling for R_N2Otpp + 999.99 ∆rG' reverse coupling for R_N2Otpp + 999.99 ∆rG' forward coupling for R_N2Otex + 999.99 ∆rG' reverse coupling for R_N2Otex + 999.99 ∆rG' forward coupling for R_CRNt8pp + 999.99 ∆rG' forward coupling for R_CRNt2rpp + 999.99 ∆rG' reverse coupling for R_CRNt2rpp + 999.99 ∆rG' forward coupling for R_CRNDt2rpp + 999.99 ∆rG' reverse coupling for R_CRNDt2rpp + 999.99 ∆rG' forward coupling for R_42A12BOOXpp + 999.99 ∆rG' forward coupling for R_TYROXDApp + 999.99 ∆rG' forward coupling for R_PACALDt2rpp + 999.99 ∆rG' reverse coupling for R_PACALDt2rpp + 999.99 ∆rG' forward coupling for R_PEAMNtex + 999.99 ∆rG' reverse coupling for R_PEAMNtex + 999.99 ∆rG' forward coupling for R_PACALDtex + 999.99 ∆rG' reverse coupling for R_PACALDtex + 999.99 ∆rG' forward coupling for R_LIPOt2pp + 999.99 ∆rG' forward coupling for R_AGM4PA + 999.99 ∆rG' forward coupling for R_ACGAL1Ptex + 999.99 ∆rG' reverse coupling for R_ACGAL1Ptex + 999.99 ∆rG' forward coupling for R_ACGALtex + 999.99 ∆rG' reverse coupling for R_ACGALtex + 999.99 ∆rG' forward coupling for R_GLCUR1Ptex + 999.99 ∆rG' reverse coupling for R_GLCUR1Ptex + 999.99 ∆rG' forward coupling for R_UDPGLCURtex + 999.99 ∆rG' reverse coupling for R_UDPGLCURtex + 999.99 ∆rG' forward coupling for R_UDPGALPpp + 999.99 ∆rG' forward coupling for R_UACGAMPpp + 999.99 ∆rG' forward coupling for R_UACGALPpp + 999.99 ∆rG' forward coupling for R_UGLCURPpp + 999.99 ∆rG' forward coupling for R_FEROpp + 999.99 ∆rG' forward coupling for R_ISETACabcpp + 999.99 ∆rG' forward coupling for R_ISETACtex + 999.99 ∆rG' reverse coupling for R_ISETACtex + 999.99 ∆rG' forward coupling for R_GUR1PPpp + 999.99 ∆rG' forward coupling for R_UDPGtex + 999.99 ∆rG' reverse coupling for R_UDPGtex + 999.99 ∆rG' forward coupling for R_ACGAL1PPpp + 999.99 ∆rG' forward coupling for R_UDPGALtex + 999.99 ∆rG' reverse coupling for R_UDPGALtex + 999.99 ∆rG' forward coupling for R_ACGAM1Ptex + 999.99 ∆rG' reverse coupling for R_ACGAM1Ptex + 999.99 ∆rG' forward coupling for R_UACGAMtex + 999.99 ∆rG' reverse coupling for R_UACGAMtex + 999.99 ∆rG' forward coupling for R_UDPACGALtex + 999.99 ∆rG' reverse coupling for R_UDPACGALtex + 999.99 ∆rG' forward coupling for R_AM4PCP + 999.99 ∆rG' forward coupling for R_AM3PA + 999.99 ∆rG' forward coupling for R_UM4PCP + 999.99 ∆rG' forward coupling for R_NTRIR4pp + 999.99 ∆rG' forward coupling for R_NTRIR3pp + 999.99 ∆rG' forward coupling for R_AGM3PA + 999.99 ∆rG' forward coupling for R_SO3tex + 999.99 ∆rG' reverse coupling for R_SO3tex + 999.99 ∆rG' forward coupling for R_TCYNTtex + 999.99 ∆rG' reverse coupling for R_TCYNTtex + 999.99 ∆rG' forward coupling for R_ACANTHAT + 999.99 ∆rG' forward coupling for R_3UMPtex + 999.99 ∆rG' reverse coupling for R_3UMPtex + 999.99 ∆rG' forward coupling for R_MSO3abcpp + 999.99 ∆rG' forward coupling for R_MSO3tex + 999.99 ∆rG' reverse coupling for R_MSO3tex + 999.99 ∆rG' forward coupling for R_TDP + 999.99 ∆rG' forward coupling for R_3PEPTabcpp + 999.99 ∆rG' forward coupling for R_4PEPTabcpp + 999.99 ∆rG' forward coupling for R_3GMPtex + 999.99 ∆rG' reverse coupling for R_3GMPtex + 999.99 ∆rG' forward coupling for R_FALDtpp + 999.99 ∆rG' reverse coupling for R_FALDtpp + 999.99 ∆rG' forward coupling for R_AGM3Pt2pp + 999.99 ∆rG' forward coupling for R_SO4tex + 999.99 ∆rG' reverse coupling for R_SO4tex + 999.99 ∆rG' forward coupling for R_AGM4Pt2pp + 999.99 ∆rG' forward coupling for R_AGMt2pp + 999.99 ∆rG' forward coupling for R_DAPAL + 999.99 ∆rG' forward coupling for R_AMPTASECG + 999.99 ∆rG' forward coupling for R_DOPAtex + 999.99 ∆rG' reverse coupling for R_DOPAtex + 999.99 ∆rG' forward coupling for R_4HOXPACDtex + 999.99 ∆rG' reverse coupling for R_4HOXPACDtex + 999.99 ∆rG' forward coupling for R_LACZpp + 999.99 ∆rG' forward coupling for R_SPMDtex + 999.99 ∆rG' reverse coupling for R_SPMDtex + 999.99 ∆rG' forward coupling for R_GPDDA1pp + 999.99 ∆rG' forward coupling for R_GPDDA5pp + 999.99 ∆rG' forward coupling for R_ETHAtex + 999.99 ∆rG' reverse coupling for R_ETHAtex + 999.99 ∆rG' forward coupling for R_G3PStex + 999.99 ∆rG' reverse coupling for R_G3PStex + 999.99 ∆rG' forward coupling for R_PTHRpp + 999.99 ∆rG' forward coupling for R_FLVR + 999.99 ∆rG' forward coupling for R_SUCCtex + 999.99 ∆rG' reverse coupling for R_SUCCtex + 999.99 ∆rG' forward coupling for R_SUCRtex + 999.99 ∆rG' reverse coupling for R_SUCRtex + 999.99 ∆rG' forward coupling for R_FDMO2 + 999.99 ∆rG' forward coupling for R_LALGP + 999.99 ∆rG' forward coupling for R_AGM4PApp + 999.99 ∆rG' forward coupling for R_ARABDI + 999.99 ∆rG' reverse coupling for R_ARABDI + 999.99 ∆rG' forward coupling for R_SKMt2pp + 999.99 ∆rG' forward coupling for R_FE2t2pp + 999.99 ∆rG' forward coupling for R_GLYC2Ptex + 999.99 ∆rG' reverse coupling for R_GLYC2Ptex + 999.99 ∆rG' forward coupling for R_PSERtex + 999.99 ∆rG' reverse coupling for R_PSERtex + 999.99 ∆rG' forward coupling for R_TARTRtex + 999.99 ∆rG' reverse coupling for R_TARTRtex + 999.99 ∆rG' forward coupling for R_R5Ptex + 999.99 ∆rG' reverse coupling for R_R5Ptex + 999.99 ∆rG' forward coupling for R_THRPtex + 999.99 ∆rG' reverse coupling for R_THRPtex + 999.99 ∆rG' forward coupling for R_TYRPtex + 999.99 ∆rG' reverse coupling for R_TYRPtex + 999.99 ∆rG' forward coupling for R_R5PPpp + 999.99 ∆rG' forward coupling for R_PSP_Lpp + 999.99 ∆rG' forward coupling for R_TYRPpp + 999.99 ∆rG' forward coupling for R_R1PK + 999.99 ∆rG' forward coupling for R_R15BPK + 999.99 ∆rG' forward coupling for R_TAURtex + 999.99 ∆rG' reverse coupling for R_TAURtex + 999.99 ∆rG' forward coupling for R_FACOAE181 + 999.99 ∆rG' forward coupling for R_FACOAE160 + 999.99 ∆rG' forward coupling for R_FACOAE140 + 999.99 ∆rG' forward coupling for R_LEUabcpp + 999.99 ∆rG' forward coupling for R_L_LACt2rpp + 999.99 ∆rG' reverse coupling for R_L_LACt2rpp + 999.99 ∆rG' forward coupling for R_MALt2_2pp + 999.99 ∆rG' forward coupling for R_THRtex + 999.99 ∆rG' reverse coupling for R_THRtex + 999.99 ∆rG' forward coupling for R_CPGNUtpp + 999.99 ∆rG' forward coupling for R_CPGNUtex + 999.99 ∆rG' forward coupling for R_MALt2_3pp + 999.99 ∆rG' forward coupling for R_MALTabcpp + 999.99 ∆rG' forward coupling for R_MALTHXabcpp + 999.99 ∆rG' forward coupling for R_MALTPTabcpp + 999.99 ∆rG' forward coupling for R_MALTTRabcpp + 999.99 ∆rG' forward coupling for R_THMDtex + 999.99 ∆rG' reverse coupling for R_THMDtex + 999.99 ∆rG' forward coupling for R_MALTTTRabcpp + 999.99 ∆rG' forward coupling for R_MAN6Pt6_2pp + 999.99 ∆rG' forward coupling for R_FACOAL80t2pp + 999.99 ∆rG' forward coupling for R_PPGPPDP + 999.99 ∆rG' forward coupling for R_MANGLYCptspp + 999.99 ∆rG' forward coupling for R_METabcpp + 999.99 ∆rG' forward coupling for R_CITtex + 999.99 ∆rG' reverse coupling for R_CITtex + 999.99 ∆rG' forward coupling for R_ACGAtex + 999.99 ∆rG' reverse coupling for R_ACGAtex + 999.99 ∆rG' forward coupling for R_DDCAtexi + 999.99 ∆rG' forward coupling for R_TTDCAtexi + 999.99 ∆rG' forward coupling for R_HDCAtexi + 999.99 ∆rG' forward coupling for R_GUACYC + 999.99 ∆rG' forward coupling for R_GGPTRCS + 999.99 ∆rG' forward coupling for R_RMNtpp + 999.99 ∆rG' forward coupling for R_23PDE2pp + 999.99 ∆rG' forward coupling for R_23PDE4pp + 999.99 ∆rG' forward coupling for R_23PDE9pp + 999.99 ∆rG' forward coupling for R_METDtex + 999.99 ∆rG' reverse coupling for R_METDtex + 999.99 ∆rG' forward coupling for R_SUCCt2_3pp + 999.99 ∆rG' forward coupling for R_MNLptspp + 999.99 ∆rG' forward coupling for R_ATPHs + 999.99 ∆rG' forward coupling for R_SARCOX + 999.99 ∆rG' forward coupling for R_GTPHs + 999.99 ∆rG' forward coupling for R_MN6PP + 999.99 ∆rG' forward coupling for R_NH4tpp + 999.99 ∆rG' reverse coupling for R_NH4tpp + 999.99 ∆rG' forward coupling for R_3KGK + 999.99 ∆rG' forward coupling for R_METtex + 999.99 ∆rG' reverse coupling for R_METtex + 999.99 ∆rG' forward coupling for R_F6PP + 999.99 ∆rG' forward coupling for R_NMNPtpp + 999.99 ∆rG' forward coupling for R_NO2t2rpp + 999.99 ∆rG' reverse coupling for R_NO2t2rpp + 999.99 ∆rG' forward coupling for R_NO3t7pp + 999.99 ∆rG' forward coupling for R_ORNabcpp + 999.99 ∆rG' forward coupling for R_PIuabcpp + 999.99 ∆rG' forward coupling for R_FRULYSDG + 999.99 ∆rG' reverse coupling for R_FRULYSDG + 999.99 ∆rG' forward coupling for R_METDabcpp + 999.99 ∆rG' forward coupling for R_GDPMNH + 999.99 ∆rG' forward coupling for R_FACOAL60t2pp + 999.99 ∆rG' forward coupling for R_IDONt2rpp + 999.99 ∆rG' reverse coupling for R_IDONt2rpp + 999.99 ∆rG' forward coupling for R_ILEabcpp + 999.99 ∆rG' forward coupling for R_INDOLEt2pp + 999.99 ∆rG' forward coupling for R_INSt2pp + 999.99 ∆rG' forward coupling for R_PROabcpp + 999.99 ∆rG' forward coupling for R_PROt2rpp + 999.99 ∆rG' reverse coupling for R_PROt2rpp + 999.99 ∆rG' forward coupling for R_MNLtex + 999.99 ∆rG' reverse coupling for R_MNLtex + 999.99 ∆rG' forward coupling for R_PTRCabcpp + 999.99 ∆rG' forward coupling for R_LYXt2pp + 999.99 ∆rG' forward coupling for R_GDPDPK + 999.99 ∆rG' forward coupling for R_OCDCAtexi + 999.99 ∆rG' forward coupling for R_OCDCEAtexi + 999.99 ∆rG' forward coupling for R_ASNNpp + 999.99 ∆rG' forward coupling for R_GLUNpp + 999.99 ∆rG' forward coupling for R_G6Ptex + 999.99 ∆rG' reverse coupling for R_G6Ptex + 999.99 ∆rG' forward coupling for R_NTD12 + 999.99 ∆rG' forward coupling for R_NTD10pp + 999.99 ∆rG' forward coupling for R_NTD1pp + 999.99 ∆rG' forward coupling for R_NTD2pp + 999.99 ∆rG' forward coupling for R_NACtex + 999.99 ∆rG' reverse coupling for R_NACtex + 999.99 ∆rG' forward coupling for R_NTD3pp + 999.99 ∆rG' forward coupling for R_NTD4pp + 999.99 ∆rG' forward coupling for R_NTD5pp + 999.99 ∆rG' forward coupling for R_CRNabcpp + 999.99 ∆rG' forward coupling for R_CRNDabcpp + 999.99 ∆rG' forward coupling for R_DNTPPA + 999.99 ∆rG' forward coupling for R_NTD6pp + 999.99 ∆rG' forward coupling for R_NTD7pp + 999.99 ∆rG' forward coupling for R_NTD9pp + 999.99 ∆rG' forward coupling for R_NH4tex + 999.99 ∆rG' reverse coupling for R_NH4tex + 999.99 ∆rG' forward coupling for R_PEAMNOpp + 999.99 ∆rG' forward coupling for R_GAL1PPpp + 999.99 ∆rG' forward coupling for R_NTPP9 + 999.99 ∆rG' forward coupling for R_NTPP10 + 999.99 ∆rG' forward coupling for R_NTPP11 + 999.99 ∆rG' forward coupling for R_H2O2tex + 999.99 ∆rG' reverse coupling for R_H2O2tex + 999.99 ∆rG' forward coupling for R_ARGDCpp + 999.99 ∆rG' forward coupling for R_URIH + 999.99 ∆rG' forward coupling for R_ALLPI + 999.99 ∆rG' reverse coupling for R_ALLPI + 999.99 ∆rG' forward coupling for R_ALLK + 999.99 ∆rG' forward coupling for R_ALLULPE + 999.99 ∆rG' reverse coupling for R_ALLULPE + 999.99 ∆rG' forward coupling for R_ADEtex + 999.99 ∆rG' reverse coupling for R_ADEtex + 999.99 ∆rG' forward coupling for R_ADNtex + 999.99 ∆rG' reverse coupling for R_ADNtex + 999.99 ∆rG' forward coupling for R_NADPHQR2 + 999.99 ∆rG' forward coupling for R_NADPHQR3 + 999.99 ∆rG' forward coupling for R_NADPHQR4 + 999.99 ∆rG' forward coupling for R_AGMtex + 999.99 ∆rG' reverse coupling for R_AGMtex + 999.99 ∆rG' forward coupling for R_ALAtex + 999.99 ∆rG' reverse coupling for R_ALAtex + 999.99 ∆rG' forward coupling for R_BALAtex + 999.99 ∆rG' reverse coupling for R_BALAtex + 999.99 ∆rG' forward coupling for R_DALAtex + 999.99 ∆rG' reverse coupling for R_DALAtex + 999.99 ∆rG' forward coupling for R_MANGLYCtex + 999.99 ∆rG' reverse coupling for R_MANGLYCtex + 999.99 ∆rG' forward coupling for R_AMPtex + 999.99 ∆rG' reverse coupling for R_AMPtex + 999.99 ∆rG' forward coupling for R_XTSNH + 999.99 ∆rG' forward coupling for R_FRUURt2rpp + 999.99 ∆rG' reverse coupling for R_FRUURt2rpp + 999.99 ∆rG' forward coupling for R_FRUURtex + 999.99 ∆rG' reverse coupling for R_FRUURtex + 999.99 ∆rG' forward coupling for R_ARBtex + 999.99 ∆rG' reverse coupling for R_ARBtex + 999.99 ∆rG' forward coupling for R_ARGtex + 999.99 ∆rG' reverse coupling for R_ARGtex + 999.99 ∆rG' forward coupling for R_INSH + 999.99 ∆rG' forward coupling for R_ASCBtex + 999.99 ∆rG' reverse coupling for R_ASCBtex + 999.99 ∆rG' forward coupling for R_FACOAL100t2pp + 999.99 ∆rG' forward coupling for R_RIBabcpp + 999.99 ∆rG' forward coupling for R_ECAtpp + 999.99 ∆rG' forward coupling for R_O16AT + 999.99 ∆rG' forward coupling for R_O16GALFT + 999.99 ∆rG' forward coupling for R_O16GLCT2 + 999.99 ∆rG' forward coupling for R_O16AUNDtpp + 999.99 ∆rG' forward coupling for R_O16AP1pp + 999.99 ∆rG' forward coupling for R_GPDDA3pp + 999.99 ∆rG' forward coupling for R_GPDDA4pp + 999.99 ∆rG' forward coupling for R_GPDDA2pp + 999.99 ∆rG' forward coupling for R_FACOAL120t2pp + 999.99 ∆rG' forward coupling for R_GLYCAt2rpp + 999.99 ∆rG' reverse coupling for R_GLYCAt2rpp + 999.99 ∆rG' forward coupling for R_GLYCAtex + 999.99 ∆rG' reverse coupling for R_GLYCAtex + 999.99 ∆rG' forward coupling for R_FACOAL140t2pp + 999.99 ∆rG' forward coupling for R_BUTtex + 999.99 ∆rG' reverse coupling for R_BUTtex + 999.99 ∆rG' forward coupling for R_AGM4PCP + 999.99 ∆rG' forward coupling for R_4PCP + 999.99 ∆rG' forward coupling for R_4PCPpp + 999.99 ∆rG' forward coupling for R_HCYSMT2 + 999.99 ∆rG' forward coupling for R_FALDH2 + 999.99 ∆rG' reverse coupling for R_FALDH2 + 999.99 ∆rG' forward coupling for R_CHLtex + 999.99 ∆rG' reverse coupling for R_CHLtex + 999.99 ∆rG'